AGORA2 Bacillus cereus VD115: Phenylpropanoid biosynthesis
Organism: Bacillus cereus VD115
4 reactions and 2 genes.

- Coniferaldehyde + H2O + NADP+ <-> Ferulate + 2 H+ + NADPH in the cytosol. Coniferyl aldehyde:NADP oxidoreductase, encoded by IIO_RS02330 or WP_000547853.1.
- Coniferaldehyde + H2O + NAD+ <-> Ferulate + 2 H+ + NADH in the cytosol. Coniferyl aldehyde:NAD oxidoreductase, encoded by WP_000547853.1 or IIO_RS02330.
- H2O + NADP+ + Sinapaldehyde <-> 2 H+ + NADPH + Sinapate in the cytosol. sinapoyl aldehyde:NADP oxidoreductase, encoded by WP_000547853.1 or IIO_RS02330.
- H2O + NAD+ + Sinapaldehyde <-> 2 H+ + NADH + Sinapate in the cytosol. sinapoyl aldehyde:NAD oxidoreductase, encoded by WP_000547853.1 or IIO_RS02330.